One subsystem of blankName (saracardoso/Metabolic_Models), a genome-scale metabolic model of Homo sapiens: 12 reactions and 6 genes.

1. MAR02281, EC 1.14.19.1
   H+ + myristoyl-CoA + NADPH + O2 → (9E)-tetradecenoyl-CoA + 2 H2O + NADP+  (cytosol)
   Genes: SCD or SCD5 Closed in the default model.

2. MAR02282, EC 1.14.19.1
   H+ + myristoyl-CoA + NADPH + O2 → (7Z)-tetradecenoyl-CoA + 2 H2O + NADP+  (cytosol)
   Genes: SCD or SCD5

3. MAR02284, EC 1.14.19.1
   H+ + myristoyl-CoA + NADPH + O2 → 5-tetradecenoyl-CoA + 2 H2O + NADP+  (cytosol)
   Genes: SCD or SCD5 Closed in the default model.

4. MAR02286, EC 1.14.19.1
   H+ + NADPH + O2 + palmitoyl-CoA → 2 H2O + NADP+ + palmitoleoyl-CoA  (cytosol)
   Genes: SCD or SCD5 Closed in the default model.

5. MAR02287, EC 1.14.19.1
   H+ + NADPH + O2 + palmitoyl-CoA → 7-hexadecenoyl-CoA + 2 H2O + NADP+  (cytosol)
   Genes: SCD or SCD5 Closed in the default model.

6. MAR02292, EC 1.14.19.1
   H+ + NADPH + O2 + stearoyl-CoA → (13Z)-octadecenoyl-CoA + 2 H2O + NADP+  (cytosol)
   Genes: SCD or SCD5 Closed in the default model.

7. MAR02293, EC 1.14.19.1
   H+ + NADPH + O2 + stearoyl-CoA → cis-vaccenoyl-CoA + 2 H2O + NADP+  (cytosol)
   Genes: SCD or SCD5 Closed in the default model.

8. MAR02294, EC 1.14.19.1
   H+ + NADPH + O2 + stearoyl-CoA → 2 H2O + NADP+ + oleoyl-CoA  (cytosol)
   Genes: SCD or SCD5 or FADS6 Closed in the default model.

9. MAR02359, EC 1.14.19.-
   H+ + NADPH + O2 + oleoyl-CoA → (6Z,9Z)-octadecadienoyl-CoA + 2 H2O + NADP+  (cytosol)
   Genes: FADS2 or FADS1 or FADS3

10. MAR02295, EC 1.14.19.1
   H+ + NADPH + O2 + stearoyl-CoA → (9E)-octadecenoyl-CoA + 2 H2O + NADP+  (cytosol)
   Genes: SCD or SCD5 Closed in the default model.

11. MAR02296, EC 1.14.19.1
   H+ + NADPH + O2 + stearoyl-CoA → (7Z)-octadecenoyl-CoA + 2 H2O + NADP+  (cytosol)
   Genes: SCD or SCD5

12. MAR02365, EC 1.14.19.-
   (8Z,11Z)-eicosadienoyl-CoA + H+ + NADPH + O2 → (5Z,8Z,11Z)-eicosatrienoyl-CoA + 2 H2O + NADP+  (cytosol)
   Genes: FADS2 or FADS1 or FADS3

Genes: SCD, SCD5, FADS6, FADS2, FADS1, FADS3

Subsystem: Fatty acid desaturation (even-chain)